Pathway: Sulfur cycle - Pseudolactococcus raffinolactis
KEGG pathway lrn01320
Organism: Pseudolactococcus raffinolactis (Prokaryotes > Bacteria > Bacilli > Pseudolactococcus)
Projected from a reference pathway through KEGG orthologs, so not all of it need apply to this organism.
Class: Pathway map

Reactions:
- Hydrogen sulfide => L-Cysteine. O-Acetyl-L-serine + Hydrogen sulfide <=> L-Cysteine + Acetate (R00897, EC 2.5.1.47). Catalysed by cysteine synthase: cysK (CMV25_02565).

Modules complete in this genome:
- Cysteine biosynthesis, serine => cysteine (M00021)
